bin.9.permissive (franciscozorrilla/metaGEM): Aromatic Compound degradation
Organism: an organism or community that the file does not name
6 reactions and 1 gene.
The model file names no subsystems; reactions are grouped by the subsystem or pathway that their identifiers have in BiGG, VMH, KEGG or MetaCyc, so a group may be only a fragment of its pathway.

reaction | equation | compartment | EC | gene rule | PMID
Benzoylsuccinyl-CoA thiolase | CoA + 4 H+ + O-Succinylbenzoyl-CoA <=> Succinyl-CoA + Benzoyl-CoA | cytosol | - | - | -
Succinyl:4-hydroxybenzoate CoA transferase | 4-Hydroxybenzoate + Succinyl-CoA <=> Succinate + 4 hydroxybenoyl CoA | cytosol | - | - | -
4-hydroxybenzoylCoA reducatse | 6 H+ + 4 hydroxybenoyl CoA + Ferredoxin (reduced form 4:2) => H2O + Benzoyl-CoA + Ferredoxin (oxidized form 4:2) | cytosol | - | - | -
Benzaldehyde dehydrogenase | H2O + NAD+ + Benzaldehyde => 2 H+ + NADH + Benzoate | cytosol | 1.2.1.29 | NODE_114_length_3143_cov_2_835492 | -
Benzoate CoA ligase | ATP + CoA + 4 H+ + Benzoate => AMP + Diphosphate + Benzoyl-CoA | cytosol | 6.2.1.25 | - | -
VNDH 2 | H2O + NAD+ + 4-Hydroxybenzaldehyde => 4-Hydroxybenzoate + 2 H+ + NADH | cytosol | 1.2.1.64 | NODE_114_length_3143_cov_2_835492 | -